One subsystem of lane122s000530_shovill (franciscozorrilla/soil_auxo), a genome-scale metabolic model of an organism or community that the file does not name: 20 reactions and 15 genes.
The model file names no subsystems; reactions are grouped by the subsystem or pathway that their identifiers have in BiGG, VMH, KEGG or MetaCyc, so a group may be only a fragment of its pathway.

reaction | equation | compartment | EC | gene rule | PMID
Tetrahydrodipicolinate acetyltransferase | Acetyl-CoA + H2O + 2,3,4,5-Tetrahydrodipicolinate <-> N Acetyl L 2 amino 6 oxopimelate + CoA | cytosol | 2.3.1.-, 2.3.1.89 | contig00012_44 | -
Acetyl L L diaminopimelate aminotransferase | N Acetyl L 2 amino 6 oxopimelate + L-Glutamate -> N6 Acetyl LL 2 6 diaminopimelate + 2-Oxoglutarate | cytosol | - | - | -
N6 acetyl LL 2 6 diaminoheptanedioate amidohydrolase | N6 Acetyl LL 2 6 diaminopimelate + H2O <-> LL-2,6-Diaminoheptanedioate + Acetate | cytosol | - | contig00001_555 | -
Histidinol phosphate transaminase | L-Glutamate + 3-(Imidazol-4-yl)-2-oxopropyl phosphate <-> 2-Oxoglutarate + L-Histidinol phosphate | cytosol | 2.6.1.9 | contig00001_218 | -
Ornithine transaminase | 2-Oxoglutarate + L Ornithine -> L-Glutamate 5-semialdehyde + L-Glutamate | cytosol | 2.6.1.13 | contig00006_13 | -
Ornithine transacetylase | N2-Acetyl-L-ornithine + L-Glutamate <-> N-Acetyl-L-glutamate + L Ornithine | cytosol | 2.3.1.35 | contig00006_76 | -
Ornithine carbamoyltransferase | Carbamoyl phosphate + L Ornithine <-> L-Citrulline + H+ + Phosphate | cytosol | 2.1.3.3 | contig00006_81 | -
Arginase | L-Arginine + H2O -> L Ornithine + Urea | cytosol | 3.5.3.1 | contig00007_1 | -
Dihydroxy acid dehydratase  2 3 dihydroxy 3 methylpentanoate | (R)-2,3-Dihydroxy-3-methylpentanoate -> R 2 Oxo 3 methylpentanoate + H2O | cytosol | - | - | -
Isoleucine dehydrogenase | H2O + L-Isoleucine + NAD+ <-> R 2 Oxo 3 methylpentanoate + H+ + NADH + Ammonium | cytosol | 1.4.1.20, 1.4.1.9 | contig00003_251 | -
2 3 diketo 5 methylthiopentyl 1 phosphate enolase | 2,3-diketo-5-methylthio-1-phosphopentane <-> 2 hydroxy 3 keto 5 methylthiopentenyl 1 phosphate + H+ | cytosol | 3.1.3.77, 5.3.2.5 | contig00009_118 | -
2 hydroxy 3 keto 5 methylthiopentenyl 1 phosphate phophatase | 2 hydroxy 3 keto 5 methylthiopentenyl 1 phosphate + H2O -> 1 2 dihydroxy 3 keto 5 methylthiopentene + H+ + Phosphate | cytosol | - | contig00009_117 | -
3 hydroxyisobutyryl CoA hydrolase | H2O + S 3 Hydroxyisobutyryl CoA C25H38N7O18P3S -> 3-Hydroxy-2-methylpropanoate + CoA + 2 H+ | cytosol | 3.1.2.4 | - | -
Imidazole glycerol 3 phosphate synthase | L-Glutamine + 5-[(5-phospho-1-deoxyribulos-1-ylamino)methylideneamino]-1-(5-phosphoribosyl)imidazole-4-carboxamide -> 5-Amino-1-(5-Phospho-D-ribosyl)imidazole-4-carboxamide + D-erythro-1-(Imidazol-4-yl)glycerol 3-phosphate + L-Glutamate + H+ | cytosol | 2.4.2.-, 4.1.3.- | contig00001_222 | -
Imidazoleglycerol phosphate dehydratase | D-erythro-1-(Imidazol-4-yl)glycerol 3-phosphate -> H2O + 3-(Imidazol-4-yl)-2-oxopropyl phosphate | cytosol | 4.2.1.19 | contig00001_219 | -
L methionine R oxide reductase  trdrd | L methionine R oxide + Reduced thioredoxin -> H2O + L-Methionine + Oxidized thioredoxin | cytosol | - | - | -
L methionine S oxide reductase  H2O2 | Hydrogen peroxide + L-Methionine -> H2O + L Methionine S oxide | cytosol | - | contig00007_60 | -
L methionine S oxide reductase  trdrd | L Methionine S oxide + Reduced thioredoxin -> H2O + L-Methionine + Oxidized thioredoxin | cytosol | 1.8.4.13, 1.8.4.14 | contig00007_60 | -
Tryptophanase  L cysteine | L-Cysteine + H2O -> Hydrogen sulfide + Ammonium + Pyruvate | cytosol | 4.4.1.1, 4.4.1.28, 4.4.1.8 | contig00001_240 | -
2 keto 4 methylthiobutyrate transamination | 2-keto-4-methylthiobutyrate + L-Aspartate -> L-Methionine + Oxaloacetate | cytosol | - | contig00001_46 | -

Subsystem: Amino acids and related molecules